Exchange/demand reaction in Pediococcus acidilactici D3
Subsystem of AGORA2 Pediococcus acidilactici D3, a genome-scale metabolic model of Pediococcus acidilactici D3, version 2.01. It holds 140 reactions and 110 genes.
Reactions are grouped by the subsystem they have in other AGORA2 strains.

- ATP + H2O -> ADP + H+ + phosphate in the cytoplasm. Demand for ATP, Cytosolic, no gene assigned.
- -> DNA replication in the cytoplasm. DNA replication, encoded by PAD3_RS02470 and unknown gene and (PAD3_RS06205 or PAD3_RS02955) and unknown gene and PAD3_RS00305 and PAD3_RS02235 and unknown gene and PAD3_RS02430 and PAD3_RS09745 and unknown genes and PAD3_RS02475 and PAD3_RS01160 and PAD3_RS04880 and PAD3_RS02270 and (PAD3_RS01815 or PAD3_RS02510) and PAD3_RS00280 and (PAD3_RS06195 or PAD3_RS09480) and PAD3_RS02540 and PAD3_RS06820 and PAD3_RS01580 and PAD3_RS02240 and (PAD3_RS01505 or PAD3_RS04260).
- -> Protein biosynthesis in the cytoplasm. Protein biosynthesis, encoded by PAD3_RS09230 and PAD3_RS06735 and PAD3_RS06740 and PAD3_RS09295 and PAD3_RS01200 and PAD3_RS03865 and unknown gene and PAD3_RS06200 and PAD3_RS01165 and PAD3_RS01305 and PAD3_RS07370 and PAD3_RS02625 and PAD3_RS09735 and PAD3_RS04805 and PAD3_RS00250 and PAD3_RS06710 and PAD3_RS04635 and unknown gene and PAD3_RS00200 and PAD3_RS09300 and (PAD3_RS09250 or PAD3_RS10415) and PAD3_RS09265 and PAD3_RS06835 and PAD3_RS01430 and PAD3_RS00205 and PAD3_RS10015 and PAD3_RS06220 and PAD3_RS09320 and (PAD3_RS10020 or PAD3_RS06675 or PAD3_RS09990) and PAD3_RS06065 and PAD3_RS03835 and PAD3_RS09325 and (PAD3_RS06830 or PAD3_RS04400) and PAD3_RS08000 and PAD3_RS00245 and PAD3_RS03695 and PAD3_RS08850 and PAD3_RS01300 and PAD3_RS02620 and PAD3_RS09280 and PAD3_RS00240 and PAD3_RS01625 and PAD3_RS06840 and PAD3_RS04640 and PAD3_RS09270 and PAD3_RS09285 and PAD3_RS09275 and PAD3_RS01040 and PAD3_RS08885 and PAD3_RS09225 and PAD3_RS02550 and PAD3_RS02585 and PAD3_RS01775 and PAD3_RS09290 and PAD3_RS09220 and PAD3_RS09240 and PAD3_RS01510 and PAD3_RS07105 and PAD3_RS01420 and (PAD3_RS06210 or PAD3_RS10355) and PAD3_RS09235 and PAD3_RS09205 and PAD3_RS09260 and (PAD3_RS09255 or PAD3_RS09895) and PAD3_RS09210 and PAD3_RS01545 and PAD3_RS09740 and PAD3_RS09215 and PAD3_RS09245 and unknown genes and PAD3_RS01600 and PAD3_RS01195 and PAD3_RS02545 and (PAD3_RS07925 or PAD3_RS10350) and unknown gene and PAD3_RS07475.
- -> RNA transcription in the cytoplasm. RNA transcription, encoded by unknown gene and PAD3_RS05825 and PAD3_RS01825 and PAD3_RS02405 and unknown gene and PAD3_RS06705 and PAD3_RS02535 and unknown genes and PAD3_RS01610 and PAD3_RS01575 and PAD3_RS04655 and PAD3_RS05820.
Boundary reactions, cytoplasm, leaves the system: 4-Hydroxy-benzyl alcohol; 5-deoxyribose; glycolaldehyde; Hydroquinone.
Boundary reactions, cytoplasm, both ways: 4,5-dihydroxy-2,3-pentanedione; Produced biomass; Peptidoglycan polymer (n-1 subunits).
Boundary reactions, extracellular, both ways: 1,2-Diacyl-sn-glycerol (dioctadecanoyl, n-C18:0); meso-2,6-Diaminoheptanedioate; 4-Aminobenzoate; 4-hydroxybenzoate; 5-Fluorouracil; 5-Methyltetrahydrofolate; Acetate; N-acetyl-D-glucosamine; D-alanine; L-alanyl-L-aspartate; L-alanyl-L-glutamine; L-alanyl-L-glutamate; L-alanylglycine; L-alanyl-L-histidine; L-alanyl-L-leucine; L-alanyl-L-threonine; Allantoin; L-arabinose; Arbutin; L-arginine; L-asparagine; Biotin; calcium(2+); Cadmium; cellobiose; L-cysteinylglycine; Choline; Choline sulfate; Chloride; Carbon dioxide; Co2+; L-Carnitine; cytosine; Cu2+; Dextrin; Diacetyl; 2-deoxy-D-ribose; 17beta-estradiol 3-glucosiduronic acid; 16-Glucuronide-estriol; estrone 3-glucosiduronic acid; 5-Fluorocytosine; Fe2+; Fe3+; Folate; D-Fructose; D-Galactose; D-Galactonate; galactitol; D-Glucosamine; D-glucose; D-gluconate; L-glutamine; L-glutamate; Glycine; Glycyl-L-asparagine; Glycyl-L-aspartate; glycine betaine; Glycerol; Gly-Cys; Glycyl-L-glutamine; Glycyl-L-glutamate; Glycylleucine; Glycyl-L-methionine; Glycylphenylalanine; Glycylproline; Glycyl-L-tyrosine; proton; Water; Hg2+; L-histidine; Hypoxanthine; L-isoleucine; potassium; D-lactate; L-lactate; Lactulose; Lactose; L-leucine; L-lysine; Maltose; D-Mannose; mannotriose (beta-1,4); Melibiose; D-Methionine; L-methionine; L-methionyl-L-alanine; L-methionine-R-sulfoxide; L-Methionine Sulfoxide; magnesium; Mn2+; D-Mannitol; Menaquinone 7; Sodium; Nicotinate; Ammonium; O2; Ornithine; Lead; L-phenylalanine; Protoheme; hydrogenphosphate; (R)-Pantothenate; Propionate; L-proline; Putrescine; Ubiquinone-8; regorafenib-N-β-glucuronide; D-ribose; Riboflavin; Salicin; D-glucitol; D-serine; L-serine; Siroheme; sulfate; Spermidine; Succinate; Sucrose; 5,6,7,8-Tetrahydrofolate; Thiamin; L-threonine; Trehalose; L-tryptophan; L-tyrosine; uracil; L-valine; Xanthine; aldehydo-D-xylose; Zinc.

Genes: PAD3_RS02470, PAD3_RS06205, PAD3_RS02955, PAD3_RS00305, PAD3_RS02235, PAD3_RS02430, PAD3_RS09745, PAD3_RS02475, PAD3_RS01160, PAD3_RS04880, PAD3_RS02270, PAD3_RS01815, PAD3_RS02510, PAD3_RS00280, PAD3_RS06195, PAD3_RS09480, PAD3_RS02540, PAD3_RS06820, PAD3_RS01580, PAD3_RS02240, PAD3_RS01505, PAD3_RS04260, PAD3_RS09230, PAD3_RS06735, PAD3_RS06740, PAD3_RS09295, PAD3_RS01200, PAD3_RS03865, PAD3_RS06200, PAD3_RS01165, PAD3_RS01305, PAD3_RS07370, PAD3_RS02625, PAD3_RS09735, PAD3_RS04805, PAD3_RS00250, PAD3_RS06710, PAD3_RS04635, PAD3_RS00200, PAD3_RS09300, PAD3_RS09250, PAD3_RS10415, PAD3_RS09265, PAD3_RS06835, PAD3_RS01430, PAD3_RS00205, PAD3_RS10015, PAD3_RS06220, PAD3_RS09320, PAD3_RS10020, PAD3_RS06675, PAD3_RS09990, PAD3_RS06065, PAD3_RS03835, PAD3_RS09325, PAD3_RS06830, PAD3_RS04400, PAD3_RS08000, PAD3_RS00245, PAD3_RS03695, PAD3_RS08850, PAD3_RS01300, PAD3_RS02620, PAD3_RS09280, PAD3_RS00240, PAD3_RS01625, PAD3_RS06840, PAD3_RS04640, PAD3_RS09270, PAD3_RS09285, PAD3_RS09275, PAD3_RS01040, PAD3_RS08885, PAD3_RS09225, PAD3_RS02550, PAD3_RS02585, PAD3_RS01775, PAD3_RS09290, PAD3_RS09220, PAD3_RS09240, PAD3_RS01510, PAD3_RS07105, PAD3_RS01420, PAD3_RS06210, PAD3_RS10355, PAD3_RS09235, PAD3_RS09205, PAD3_RS09260, PAD3_RS09255, PAD3_RS09895, PAD3_RS09210, PAD3_RS01545, PAD3_RS09740, PAD3_RS09215, PAD3_RS09245, PAD3_RS01600, PAD3_RS01195, PAD3_RS02545, PAD3_RS07925, PAD3_RS10350, PAD3_RS07475, PAD3_RS05825, PAD3_RS01825, PAD3_RS02405, PAD3_RS06705, PAD3_RS02535, PAD3_RS01610, PAD3_RS01575, PAD3_RS04655, PAD3_RS05820